Pathway: Metabolic pathways - Leptotrichia hofstadii (part 1 of 5)
KEGG pathway lhf01100
Organism: Leptotrichia hofstadii (Prokaryotes > Bacteria > Fusobacteriota > Leptotrichia)
Projected from a reference pathway through KEGG orthologs, so not all of it need apply to this organism.
Only part of this genome's gene assignments is listed here.
Class: Pathway map

## Fatty acid biosynthesis, elongation (module M00083, complete in this genome)
1) Acetyl-[acyl-carrier protein] + Malonyl-[acyl-carrier protein] <=> Acetoacetyl-[acp]. Acetyl-[acyl-carrier protein] + Malonyl-[acyl-carrier protein] <=> Acetoacetyl-[acp] + CO2 + Acyl-carrier protein (R04355, EC 2.3.1.179). Catalysed by 3-oxoacyl-[acyl-carrier-protein] synthase II: JCM16775_0956.
2) Acetoacetyl-[acp] <=> (3R)-3-Hydroxybutanoyl-[acyl-carrier protein]. (3R)-3-Hydroxybutanoyl-[acyl-carrier protein] + NADP+ <=> Acetoacetyl-[acp] + NADPH + H+ (R04533, EC 1.1.1.100). Catalysed by 3-oxoacyl-[acyl-carrier protein] reductase: JCM16775_0446, JCM16775_0859.
3) (3R)-3-Hydroxybutanoyl-[acyl-carrier protein] <=> But-2-enoyl-[acyl-carrier protein]. (3R)-3-Hydroxybutanoyl-[acyl-carrier protein] <=> But-2-enoyl-[acyl-carrier protein] + H2O (R04428, EC 4.2.1.59). Catalysed by 3-hydroxyacyl-[acyl-carrier-protein] dehydratase: JCM16775_1388.
4) But-2-enoyl-[acyl-carrier protein] <=> Butyryl-[acp]. Butyryl-[acp] + NAD+ <=> But-2-enoyl-[acyl-carrier protein] + NADH + H+ (R04429, EC 1.3.1.9). Catalysed by enoyl-[acyl-carrier protein] reductase / trans-2-enoyl-CoA reductase (NAD+): JCM16775_1698.
5) Butyryl-[acp] + Malonyl-[acyl-carrier protein] <=> 3-Oxohexanoyl-[acp]. Butyryl-[acp] + Malonyl-[acyl-carrier protein] <=> 3-Oxohexanoyl-[acp] + CO2 + Acyl-carrier protein (R04952, EC 2.3.1.179). Catalysed by 3-oxoacyl-[acyl-carrier-protein] synthase II: JCM16775_0956.
6) 3-Oxohexanoyl-[acp] <=> (3R)-3-Hydroxyhexanoyl-[acyl-carrier protein]. (3R)-3-Hydroxyhexanoyl-[acyl-carrier protein] + NADP+ <=> 3-Oxohexanoyl-[acp] + NADPH + H+ (R04953, EC 1.1.1.100). Catalysed by 3-oxoacyl-[acyl-carrier protein] reductase: JCM16775_0446, JCM16775_0859.
7) (3R)-3-Hydroxyhexanoyl-[acyl-carrier protein] <=> trans-Hex-2-enoyl-[acp]. (3R)-3-Hydroxyhexanoyl-[acyl-carrier protein] <=> trans-Hex-2-enoyl-[acp] + H2O (R04954, EC 4.2.1.59). Catalysed by 3-hydroxyacyl-[acyl-carrier-protein] dehydratase: JCM16775_1388.
8) trans-Hex-2-enoyl-[acp] <=> Hexanoyl-[acp]. Hexanoyl-[acp] + NAD+ <=> trans-Hex-2-enoyl-[acp] + NADH + H+ (R04955, EC 1.3.1.9). Catalysed by enoyl-[acyl-carrier protein] reductase / trans-2-enoyl-CoA reductase (NAD+): JCM16775_1698.
9) Hexanoyl-[acp] + Malonyl-[acyl-carrier protein] <=> 3-Oxooctanoyl-[acp]. Hexanoyl-[acp] + Malonyl-[acyl-carrier protein] <=> 3-Oxooctanoyl-[acp] + CO2 + Acyl-carrier protein (R04957, EC 2.3.1.179). Catalysed by 3-oxoacyl-[acyl-carrier-protein] synthase II: JCM16775_0956.
10) 3-Oxooctanoyl-[acp] <=> (3R)-3-Hydroxyoctanoyl-[acyl-carrier protein]. (3R)-3-Hydroxyoctanoyl-[acyl-carrier protein] + NADP+ <=> 3-Oxooctanoyl-[acp] + NADPH + H+ (R04536, EC 1.1.1.100). Catalysed by 3-oxoacyl-[acyl-carrier protein] reductase: JCM16775_0446, JCM16775_0859.
11) (3R)-3-Hydroxyoctanoyl-[acyl-carrier protein] <=> trans-Oct-2-enoyl-[acp]. (3R)-3-Hydroxyoctanoyl-[acyl-carrier protein] <=> trans-Oct-2-enoyl-[acp] + H2O (R04537, EC 4.2.1.59). Catalysed by 3-hydroxyacyl-[acyl-carrier-protein] dehydratase: JCM16775_1388.
12) trans-Oct-2-enoyl-[acp] <=> Octanoyl-[acp]. Octanoyl-[acp] + NAD+ <=> trans-Oct-2-enoyl-[acp] + NADH + H+ (R04958, EC 1.3.1.9). Catalysed by enoyl-[acyl-carrier protein] reductase / trans-2-enoyl-CoA reductase (NAD+): JCM16775_1698.
13) Octanoyl-[acp] + Malonyl-[acyl-carrier protein] <=> 3-Oxodecanoyl-[acp]. Octanoyl-[acp] + Malonyl-[acyl-carrier protein] <=> 3-Oxodecanoyl-[acp] + CO2 + Acyl-carrier protein (R04960, EC 2.3.1.179). Catalysed by 3-oxoacyl-[acyl-carrier-protein] synthase II: JCM16775_0956.
14) 3-Oxodecanoyl-[acp] <=> (3R)-3-Hydroxydecanoyl-[acyl-carrier protein]. (3R)-3-Hydroxydecanoyl-[acyl-carrier protein] + NADP+ <=> 3-Oxodecanoyl-[acp] + NADPH (R04534, EC 1.1.1.100). Catalysed by 3-oxoacyl-[acyl-carrier protein] reductase: JCM16775_0446, JCM16775_0859.
15) (3R)-3-Hydroxydecanoyl-[acyl-carrier protein] <=> trans-Dec-2-enoyl-[acp]. (3R)-3-Hydroxydecanoyl-[acyl-carrier protein] <=> trans-Dec-2-enoyl-[acp] + H2O (R04535, EC 4.2.1.59). Catalysed by 3-hydroxyacyl-[acyl-carrier-protein] dehydratase: JCM16775_1388.
16) trans-Dec-2-enoyl-[acp] <=> Decanoyl-[acp]. Decanoyl-[acp] + NAD+ <=> trans-Dec-2-enoyl-[acp] + NADH + H+ (R04961, EC 1.3.1.9). Catalysed by enoyl-[acyl-carrier protein] reductase / trans-2-enoyl-CoA reductase (NAD+): JCM16775_1698.
17) Decanoyl-[acp] + Malonyl-[acyl-carrier protein] <=> 3-Oxododecanoyl-[acp]. Decanoyl-[acp] + Malonyl-[acyl-carrier protein] <=> 3-Oxododecanoyl-[acp] + CO2 + Acyl-carrier protein (R04963, EC 2.3.1.179). Catalysed by 3-oxoacyl-[acyl-carrier-protein] synthase II: JCM16775_0956.
18) 3-Oxododecanoyl-[acp] <=> (3R)-3-Hydroxydodecanoyl-[acyl-carrier protein]. (3R)-3-Hydroxydodecanoyl-[acyl-carrier protein] + NADP+ <=> 3-Oxododecanoyl-[acp] + NADPH + H+ (R04964, EC 1.1.1.100). Catalysed by 3-oxoacyl-[acyl-carrier protein] reductase: JCM16775_0446, JCM16775_0859.
19) (3R)-3-Hydroxydodecanoyl-[acyl-carrier protein] <=> trans-Dodec-2-enoyl-[acp]. (3R)-3-Hydroxydodecanoyl-[acyl-carrier protein] <=> trans-Dodec-2-enoyl-[acp] + H2O (R04965, EC 4.2.1.59). Catalysed by 3-hydroxyacyl-[acyl-carrier-protein] dehydratase: JCM16775_1388.
20) trans-Dodec-2-enoyl-[acp] <=> Dodecanoyl-[acyl-carrier protein]. Dodecanoyl-[acyl-carrier protein] + NAD+ <=> trans-Dodec-2-enoyl-[acp] + NADH + H+ (R04724, EC 1.3.1.9). Catalysed by enoyl-[acyl-carrier protein] reductase / trans-2-enoyl-CoA reductase (NAD+): JCM16775_1698.
21) Dodecanoyl-[acyl-carrier protein] + Malonyl-[acyl-carrier protein] <=> 3-Oxotetradecanoyl-[acp]. Dodecanoyl-[acyl-carrier protein] + Malonyl-[acyl-carrier protein] <=> 3-Oxotetradecanoyl-[acp] + CO2 + Acyl-carrier protein (R04726, EC 2.3.1.179). Catalysed by 3-oxoacyl-[acyl-carrier-protein] synthase II: JCM16775_0956.
22) 3-Oxotetradecanoyl-[acp] <=> (3R)-3-Hydroxytetradecanoyl-[acyl-carrier protein]. (3R)-3-Hydroxytetradecanoyl-[acyl-carrier protein] + NADP+ <=> 3-Oxotetradecanoyl-[acp] + NADPH + H+ (R04566, EC 1.1.1.100). Catalysed by 3-oxoacyl-[acyl-carrier protein] reductase: JCM16775_0446, JCM16775_0859.
23) (3R)-3-Hydroxytetradecanoyl-[acyl-carrier protein] <=> trans-Tetradec-2-enoyl-[acp]. (3R)-3-Hydroxytetradecanoyl-[acyl-carrier protein] <=> trans-Tetradec-2-enoyl-[acp] + H2O (R04568, EC 4.2.1.59). Catalysed by 3-hydroxyacyl-[acyl-carrier-protein] dehydratase: JCM16775_1388.
24) trans-Tetradec-2-enoyl-[acp] <=> Tetradecanoyl-[acp]. Tetradecanoyl-[acp] + NAD+ <=> trans-Tetradec-2-enoyl-[acp] + NADH + H+ (R04966, EC 1.3.1.9). Catalysed by enoyl-[acyl-carrier protein] reductase / trans-2-enoyl-CoA reductase (NAD+): JCM16775_1698.
25) Tetradecanoyl-[acp] + Malonyl-[acyl-carrier protein] <=> 3-Oxohexadecanoyl-[acp]. Tetradecanoyl-[acp] + Malonyl-[acyl-carrier protein] <=> 3-Oxohexadecanoyl-[acp] + CO2 + Acyl-carrier protein (R04968, EC 2.3.1.179). Catalysed by 3-oxoacyl-[acyl-carrier-protein] synthase II: JCM16775_0956.
26) 3-Oxohexadecanoyl-[acp] <=> (3R)-3-Hydroxypalmitoyl-[acyl-carrier protein]. (3R)-3-Hydroxypalmitoyl-[acyl-carrier protein] + NADP+ <=> 3-Oxohexadecanoyl-[acp] + NADPH + H+ (R04543, EC 1.1.1.100). Catalysed by 3-oxoacyl-[acyl-carrier protein] reductase: JCM16775_0446, JCM16775_0859.
27) (3R)-3-Hydroxypalmitoyl-[acyl-carrier protein] <=> trans-Hexadec-2-enoyl-[acp]. (3R)-3-Hydroxypalmitoyl-[acyl-carrier protein] <=> trans-Hexadec-2-enoyl-[acp] + H2O (R04544, EC 4.2.1.59). Catalysed by 3-hydroxyacyl-[acyl-carrier-protein] dehydratase: JCM16775_1388.
28) trans-Hexadec-2-enoyl-[acp] <=> Hexadecanoyl-[acp]. Hexadecanoyl-[acp] + NAD+ <=> trans-Hexadec-2-enoyl-[acp] + NADH + H+ (R04969, EC 1.3.1.9). Catalysed by enoyl-[acyl-carrier protein] reductase / trans-2-enoyl-CoA reductase (NAD+): JCM16775_1698.

## Cobalamin biosynthesis, anaerobic, uroporphyrinogen III => sirohydrochlorin => cobyrinate a,c-diamide (module M00924, complete in this genome)
1) Uroporphyrinogen III <=> Precorrin 2. 2 S-Adenosyl-L-methionine + Uroporphyrinogen III <=> 2 S-Adenosyl-L-homocysteine + Precorrin 2 (R03194, EC 2.1.1.107). Catalysed by uroporphyrinogen III methyltransferase / synthase: JCM16775_2468.
2) Precorrin 2 <=> Sirohydrochlorin. Precorrin 2 + NAD+ <=> Sirohydrochlorin + NADH + H+ (R03947, EC 1.3.1.76). Catalysed by precorrin-2 dehydrogenase: JCM16775_0463.
3) Sirohydrochlorin <=> Cobalt-sirohydrochlorin. Sirohydrochlorin + Cobalt ion <=> Cobalt-sirohydrochlorin + 2 H+ (R05807, EC 4.99.1.3). Catalysed by sirohydrochlorin cobaltochelatase: JCM16775_2391, JCM16775_2428.
4) Cobalt-sirohydrochlorin <=> Cobalt-factor III. Cobalt-sirohydrochlorin + S-Adenosyl-L-methionine <=> Cobalt-factor III + S-Adenosyl-L-homocysteine (R05808, EC 2.1.1.151). Catalysed by precorrin-2/cobalt-factor-2 C20-methyltransferase: JCM16775_2403.
5) Cobalt-factor III <=> Cobalt-precorrin 4. S-Adenosyl-L-methionine + Cobalt-factor III + Reduced acceptor <=> S-Adenosyl-L-homocysteine + Cobalt-precorrin 4 + Acceptor (R11580, EC 2.1.1.272). Catalysed by precorrin-3B C17-methyltransferase / cobalt-factor III methyltransferase: JCM16775_0549.
6) Cobalt-precorrin 4 <=> Cobalt-precorrin 5A. Cobalt-precorrin 4 + S-Adenosyl-L-methionine <=> Cobalt-precorrin 5A + S-Adenosyl-L-homocysteine (R05810, EC 2.1.1.271). Catalysed by precorrin-4/cobalt-precorrin-4 C11-methyltransferase: JCM16775_2399.
7) Cobalt-precorrin 5A <=> Cobalt-precorrin 5B. Cobalt-precorrin 5A + H2O <=> Cobalt-precorrin 5B + Acetaldehyde (R07772, EC 3.7.1.12). Catalysed by cobalt-precorrin 5A hydrolase: JCM16775_0545.
8) Cobalt-precorrin 5B <=> Cobalt-precorrin 6. Cobalt-precorrin 5B + S-Adenosyl-L-methionine <=> Cobalt-precorrin 6 + S-Adenosyl-L-homocysteine (R07773, EC 2.1.1.195). Catalysed by cobalt-precorrin-5B (C1)-methyltransferase: JCM16775_2408.
9) Cobalt-precorrin 6 <=> Cobalt-dihydro-precorrin 6. Cobalt-precorrin 6 + NADH + H+ <=> Cobalt-dihydro-precorrin 6 + NAD+ (R05812, EC 1.3.1.106). Catalysed by precorrin-6A/cobalt-precorrin-6A reductase: JCM16775_2175.
10) Cobalt-dihydro-precorrin 6 <=> Cobalt-precorrin 7. Cobalt-dihydro-precorrin 6 + S-Adenosyl-L-methionine <=> Cobalt-precorrin 7 + S-Adenosyl-L-homocysteine + CO2 (R07774, EC 2.1.1.196). Catalysed by cobalt-precorrin-6B (C15)-methyltransferase: JCM16775_0540.
11) Cobalt-precorrin 7 <=> Cobalt-precorrin 8. Cobalt-precorrin 7 + S-Adenosyl-L-methionine <=> Cobalt-precorrin 8 + S-Adenosyl-L-homocysteine (R07775, EC 2.1.1.289). Catalysed by cobalt-precorrin-7 (C5)-methyltransferase: JCM16775_0633.
12) Cobalt-precorrin 8 <=> Cobyrinate (R05814, EC 5.4.99.60). Catalysed by precorrin-8X/cobalt-precorrin-8 methylmutase: JCM16775_2409.
13) Cobyrinate <=> Cob(II)yrinate a,c diamide. Cobyrinate + 2 L-Glutamine + 2 ATP + 2 H2O <=> Cob(II)yrinate a,c diamide + 2 L-Glutamate + 2 ADP + 2 Orthophosphate (R05815, EC 6.3.5.11). Catalysed by cobyrinic acid a,c-diamide synthase: JCM16775_2410.

## Tetrahydrofolate biosynthesis, GTP => THF (module M00126, complete in this genome)
1) GTP <=> Formamidopyrimidine nucleoside triphosphate. GTP + H2O <=> Formamidopyrimidine nucleoside triphosphate (R00428, EC 3.5.4.16). Catalysed by GTP cyclohydrolase IA: JCM16775_1305; GTP cyclohydrolase I: JCM16775_0489.
2) Formamidopyrimidine nucleoside triphosphate <=> 2,5-Diaminopyrimidine nucleoside triphosphate. Formamidopyrimidine nucleoside triphosphate + H2O <=> 2,5-Diaminopyrimidine nucleoside triphosphate + Formate (R05046, EC 3.5.4.16). Catalysed by GTP cyclohydrolase IA: JCM16775_1305; GTP cyclohydrolase I: JCM16775_0489.
3) 2,5-Diaminopyrimidine nucleoside triphosphate <=> 2,5-Diamino-6-(5'-triphosphoryl-3',4'-trihydroxy-2'-oxopentyl)-amino-4-oxopyrimidine (R05048, EC 3.5.4.16). Catalysed by GTP cyclohydrolase IA: JCM16775_1305; GTP cyclohydrolase I: JCM16775_0489.
4) 2,5-Diamino-6-(5'-triphosphoryl-3',4'-trihydroxy-2'-oxopentyl)-amino-4-oxopyrimidine <=> 7,8-Dihydroneopterin 3'-triphosphate. 7,8-Dihydroneopterin 3'-triphosphate + H2O <=> 2,5-Diamino-6-(5'-triphosphoryl-3',4'-trihydroxy-2'-oxopentyl)-amino-4-oxopyrimidine (R04639, EC 3.5.4.16). Catalysed by GTP cyclohydrolase IA: JCM16775_1305; GTP cyclohydrolase I: JCM16775_0489.
5) 7,8-Dihydroneopterin 3'-triphosphate <=> Dihydroneopterin phosphate. 7,8-Dihydroneopterin 3'-triphosphate + H2O <=> Dihydroneopterin phosphate + Diphosphate (R04638, EC 3.6.1.67). Catalysed by dihydroneopterin triphosphate pyrophosphohydrolase: JCM16775_1309.
6) Dihydroneopterin phosphate <=> 7,8-Dihydroneopterin. Reaction R04621.
7) 7,8-Dihydroneopterin <=> 6-(Hydroxymethyl)-7,8-dihydropterin. 7,8-Dihydroneopterin <=> Glycolaldehyde + 6-(Hydroxymethyl)-7,8-dihydropterin (R03504, EC 4.1.2.25). Catalysed by 7,8-dihydroneopterin aldolase/epimerase/oxygenase: JCM16775_1303.
8) 6-(Hydroxymethyl)-7,8-dihydropterin <=> 6-Hydroxymethyl-7,8-dihydropterin diphosphate. ATP + 6-(Hydroxymethyl)-7,8-dihydropterin <=> AMP + 6-Hydroxymethyl-7,8-dihydropterin diphosphate (R03503, EC 2.7.6.3). Catalysed by 2-amino-4-hydroxy-6-hydroxymethyldihydropteridine diphosphokinase: JCM16775_1304.
9) From the product of step 7: 6-(Hydroxymethyl)-7,8-dihydropterin <=> Dihydropteroate. 6-(Hydroxymethyl)-7,8-dihydropterin + 4-Aminobenzoate <=> Dihydropteroate + H2O (R03066, EC 2.5.1.15). Catalysed by dihydropteroate synthase: JCM16775_1308.
10) From the product of step 8: 6-Hydroxymethyl-7,8-dihydropterin diphosphate <=> Dihydropteroate. 6-Hydroxymethyl-7,8-dihydropterin diphosphate + 4-Aminobenzoate <=> Diphosphate + Dihydropteroate (R03067, EC 2.5.1.15). Catalysed by dihydropteroate synthase: JCM16775_1308.
11) Dihydropteroate <=> Dihydrofolate. ATP + Dihydropteroate + L-Glutamate <=> ADP + Orthophosphate + Dihydrofolate (R02237, EC 6.3.2.12, 6.3.2.17). Catalysed by dihydrofolate synthase / folylpolyglutamate synthase: JCM16775_1051, JCM16775_1307.
12) Dihydrofolate <=> Tetrahydrofolate. Tetrahydrofolate + NAD+ <=> Dihydrofolate + NADH + H+ (R00936, EC 1.5.1.3). Catalysed by dihydrofolate reductase: JCM16775_1850. Alternatively: Tetrahydrofolate + NADP+ <=> Dihydrofolate + NADPH + H+ (R00939, EC 1.5.1.3). Catalysed by dihydrofolate reductase: JCM16775_1850.

## Valine/isoleucine biosynthesis, pyruvate => valine / 2-oxobutanoate => isoleucine (module M00019, complete in this genome)
1) Pyruvate <=> (S)-2-Acetolactate. (S)-2-Acetolactate + CO2 <=> 2 Pyruvate (R00226, EC 2.2.1.6). Catalysed by acetolactate synthase I/II/III large subunit: JCM16775_1011; acetolactate synthase I/III small subunit: JCM16775_1012.
2) (S)-2-Acetolactate <=> 3-Hydroxy-3-methyl-2-oxobutanoic acid (R05071, EC 1.1.1.86). Catalysed by ketol-acid reductoisomerase: JCM16775_1048.
3) 3-Hydroxy-3-methyl-2-oxobutanoic acid => (R)-2,3-Dihydroxy-3-methylbutanoate. (R)-2,3-Dihydroxy-3-methylbutanoate + NADP+ <=> 3-Hydroxy-3-methyl-2-oxobutanoic acid + NADPH + H+ (R04440, EC 1.1.1.86). Catalysed by ketol-acid reductoisomerase: JCM16775_1048.
* Alternative to steps 2-3: (S)-2-Acetolactate => (R)-2,3-Dihydroxy-3-methylbutanoate. (R)-2,3-Dihydroxy-3-methylbutanoate + NADP+ <=> (S)-2-Acetolactate + NADPH + H+ (R04439, EC 1.1.1.86). Catalysed by ketol-acid reductoisomerase: JCM16775_1048.
4) (R)-2,3-Dihydroxy-3-methylbutanoate <=> 3-Methyl-2-oxobutanoic acid. (R)-2,3-Dihydroxy-3-methylbutanoate <=> 3-Methyl-2-oxobutanoic acid + H2O (R04441, EC 4.2.1.9). Catalysed by dihydroxy-acid dehydratase: JCM16775_1008.
5) 3-Methyl-2-oxobutanoic acid <=> L-Valine. L-Valine + 2-Oxoglutarate <=> 3-Methyl-2-oxobutanoic acid + L-Glutamate (R01214, EC 2.6.1.42). Catalysed by branched-chain amino acid aminotransferase: JCM16775_0331.
6) New starting compound: 2-Oxobutanoate <=> (S)-2-Aceto-2-hydroxybutanoate. Pyruvate + 2-Oxobutanoate <=> (S)-2-Aceto-2-hydroxybutanoate + CO2 (R08648, EC 2.2.1.6). Catalysed by acetolactate synthase I/II/III large subunit: JCM16775_1011; acetolactate synthase I/III small subunit: JCM16775_1012.
7) (S)-2-Aceto-2-hydroxybutanoate <=> (R)-3-Hydroxy-3-methyl-2-oxopentanoate (R05069, EC 1.1.1.86). Catalysed by ketol-acid reductoisomerase: JCM16775_1048.
8) (R)-3-Hydroxy-3-methyl-2-oxopentanoate => (R)-2,3-Dihydroxy-3-methylpentanoate. (R)-2,3-Dihydroxy-3-methylpentanoate + NADP+ <=> (R)-3-Hydroxy-3-methyl-2-oxopentanoate + NADPH + H+ (R05068, EC 1.1.1.86). Catalysed by ketol-acid reductoisomerase: JCM16775_1048.
9) (R)-2,3-Dihydroxy-3-methylpentanoate <=> (S)-3-Methyl-2-oxopentanoic acid. (R)-2,3-Dihydroxy-3-methylpentanoate <=> (S)-3-Methyl-2-oxopentanoic acid + H2O (R05070, EC 4.2.1.9). Catalysed by dihydroxy-acid dehydratase: JCM16775_1008.
10) (S)-3-Methyl-2-oxopentanoic acid <=> L-Isoleucine. L-Isoleucine + 2-Oxoglutarate <=> (S)-3-Methyl-2-oxopentanoic acid + L-Glutamate (R02199, EC 2.6.1.42). Catalysed by branched-chain amino acid aminotransferase: JCM16775_0331.

## Histidine biosynthesis, PRPP => histidine (module M00026, complete in this genome)
1) 5-Phospho-alpha-D-ribose 1-diphosphate <=> 1-(5-Phospho-D-ribosyl)-ATP. 1-(5-Phospho-D-ribosyl)-ATP + Diphosphate <=> ATP + 5-Phospho-alpha-D-ribose 1-diphosphate (R01071, EC 2.4.2.17). Catalysed by ATP phosphoribosyltransferase: JCM16775_1312.
2) 1-(5-Phospho-D-ribosyl)-ATP <=> Phosphoribosyl-AMP. 1-(5-Phospho-D-ribosyl)-ATP + H2O <=> Phosphoribosyl-AMP + Diphosphate (R04035, EC 3.6.1.31). Catalysed by phosphoribosyl-AMP cyclohydrolase / phosphoribosyl-ATP pyrophosphohydrolase: JCM16775_1339.
3) Phosphoribosyl-AMP <=> 5-(5-Phospho-D-ribosylaminoformimino)-1-(5-phosphoribosyl)-imidazole-4-carboxamide. Phosphoribosyl-AMP + H2O <=> 5-(5-Phospho-D-ribosylaminoformimino)-1-(5-phosphoribosyl)-imidazole-4-carboxamide (R04037, EC 3.5.4.19). Catalysed by phosphoribosyl-AMP cyclohydrolase / phosphoribosyl-ATP pyrophosphohydrolase: JCM16775_1339.
4) 5-(5-Phospho-D-ribosylaminoformimino)-1-(5-phosphoribosyl)-imidazole-4-carboxamide <=> N-(5'-Phospho-D-1'-ribulosylformimino)-5-amino-1-(5''-phospho-D-ribosyl)-4-imidazolecarboxamide (R04640, EC 5.3.1.16). Catalysed by phosphoribosylformimino-5-aminoimidazole carboxamide ribotide isomerase: JCM16775_1334.
5) N-(5'-Phospho-D-1'-ribulosylformimino)-5-amino-1-(5''-phospho-D-ribosyl)-4-imidazolecarboxamide <=> D-erythro-1-(Imidazol-4-yl)glycerol 3-phosphate. N-(5'-Phospho-D-1'-ribulosylformimino)-5-amino-1-(5''-phospho-D-ribosyl)-4-imidazolecarboxamide + L-Glutamine <=> D-erythro-1-(Imidazol-4-yl)glycerol 3-phosphate + 1-(5'-Phosphoribosyl)-5-amino-4-imidazolecarboxamide + L-Glutamate (R04558, EC 4.3.2.10). Catalysed by imidazole glycerol-phosphate synthase subunit HisF: JCM16775_1335; imidazole glycerol-phosphate synthase subunit HisH: hisH (JCM16775_1332).
6) D-erythro-1-(Imidazol-4-yl)glycerol 3-phosphate <=> 3-(Imidazol-4-yl)-2-oxopropyl phosphate. D-erythro-1-(Imidazol-4-yl)glycerol 3-phosphate <=> 3-(Imidazol-4-yl)-2-oxopropyl phosphate + H2O (R03457, EC 4.2.1.19). Catalysed by imidazoleglycerol-phosphate dehydratase: JCM16775_1318.
7) 3-(Imidazol-4-yl)-2-oxopropyl phosphate <=> L-Histidinol phosphate. L-Histidinol phosphate + 2-Oxoglutarate <=> 3-(Imidazol-4-yl)-2-oxopropyl phosphate + L-Glutamate (R03243, EC 2.6.1.9). Catalysed by histidinol-phosphate aminotransferase: JCM16775_1316.
8) L-Histidinol phosphate <=> L-Histidinol. L-Histidinol phosphate + H2O <=> L-Histidinol + Orthophosphate (R03013, EC 3.1.3.15). Catalysed by histidinol-phosphatase (PHP family): JCM16775_1341, JCM16775_1433, JCM16775_1797.
9) L-Histidinol <=> L-Histidinal. L-Histidinol + NAD+ <=> L-Histidinal + NADH + H+ (R03012, EC 1.1.1.23). Catalysed by histidinol dehydrogenase: JCM16775_1313.
10) L-Histidinal <=> L-Histidine. L-Histidinal + H2O + NAD+ <=> L-Histidine + NADH + H+ (R01163, EC 1.1.1.23). Catalysed by histidinol dehydrogenase: JCM16775_1313.

## Glycolysis (Embden-Meyerhof pathway), glucose => pyruvate (module M00001, complete in this genome)
1) alpha-D-Glucose <=> alpha-D-Glucose 6-phosphate. ATP + alpha-D-Glucose <=> ADP + alpha-D-Glucose 6-phosphate (R01786, EC 2.7.1.2). Catalysed by glucokinase: JCM16775_1148.
2) alpha-D-Glucose 6-phosphate <=> D-Fructose 6-phosphate (R13199, EC 5.3.1.9). Catalysed by glucose-6-phosphate isomerase: pgi (JCM16775_0148).
3) D-Fructose 6-phosphate <=> D-Fructose 1,6-bisphosphate. ATP + D-Fructose 6-phosphate <=> ADP + D-Fructose 1,6-bisphosphate (R00756, EC 2.7.1.11). Catalysed by 6-phosphofructokinase 1: JCM16775_1428.
4) D-Fructose 1,6-bisphosphate <=> Glycerone phosphate + D-Glyceraldehyde 3-phosphate (R01068, EC 4.1.2.13). Catalysed by fructose-bisphosphate aldolase, class I: fda (JCM16775_0801); fructose-bisphosphate aldolase, class II: JCM16775_2255.
5) Glycerone phosphate <=> D-Glyceraldehyde 3-phosphate. D-Glyceraldehyde 3-phosphate <=> Glycerone phosphate (R01015, EC 5.3.1.1). Catalysed by triosephosphate isomerase (TIM): JCM16775_0656.
6) D-Glyceraldehyde 3-phosphate <=> 3-Phospho-D-glyceroyl phosphate. D-Glyceraldehyde 3-phosphate + Orthophosphate + NAD+ <=> 3-Phospho-D-glyceroyl phosphate + NADH + H+ (R01061, EC 1.2.1.12). Catalysed by glyceraldehyde 3-phosphate dehydrogenase (phosphorylating): JCM16775_2392.
7) 3-Phospho-D-glyceroyl phosphate <=> 3-Phospho-D-glycerate. ATP + 3-Phospho-D-glycerate <=> ADP + 3-Phospho-D-glyceroyl phosphate (R01512, EC 2.7.2.3). Catalysed by phosphoglycerate kinase: JCM16775_0173.
8) 3-Phospho-D-glycerate <=> 2-Phospho-D-glycerate. 2-Phospho-D-glycerate <=> 3-Phospho-D-glycerate (R01518, EC 5.4.2.11, 5.4.2.12). Catalysed by 2,3-bisphosphoglycerate-dependent phosphoglycerate mutase: JCM16775_0273; 2,3-bisphosphoglycerate-independent phosphoglycerate mutase: JCM16775_0625.
9) 2-Phospho-D-glycerate <=> Phosphoenolpyruvate. 2-Phospho-D-glycerate <=> Phosphoenolpyruvate + H2O (R00658, EC 4.2.1.11). Catalysed by enolase 1/2/3: eno (JCM16775_0290).
10) Phosphoenolpyruvate <=> Pyruvate. ATP + Pyruvate <=> ADP + Phosphoenolpyruvate (R00200, EC 2.7.1.40). Catalysed by pyruvate kinase: JCM16775_1427.

## Cobalamin biosynthesis, cobyrinate a,c-diamide => cobalamin (module M00122, complete in this genome)
1) Cob(II)yrinate a,c diamide <=> Adenosyl cobyrinate a,c diamide. 2 ATP + 2 Cob(II)yrinate a,c diamide + [Reduced NADPH---hemoprotein reductase] <=> 2 Triphosphate + 2 Adenosyl cobyrinate a,c diamide + [Oxidized NADPH---hemoprotein reductase] (R12184, EC 2.5.1.17). Catalysed by cob(I)alamin adenosyltransferase: JCM16775_0914.
2) Adenosyl cobyrinate a,c diamide <=> Adenosyl cobyrinate hexaamide. Adenosyl cobyrinate a,c diamide + 4 L-Glutamine + 4 ATP + 4 H2O <=> Adenosyl cobyrinate hexaamide + 4 L-Glutamate + 4 Orthophosphate + 4 ADP (R05225, EC 6.3.5.10). Catalysed by adenosylcobyric acid synthase: JCM16775_2463.
3) Adenosyl cobyrinate hexaamide <=> Adenosyl cobinamide. ATP + Adenosyl cobyrinate hexaamide + (R)-1-Aminopropan-2-ol <=> ADP + Orthophosphate + Adenosyl cobinamide (R07302, EC 6.3.1.10). Catalysed by adenosylcobinamide-phosphate synthase: cobD (JCM16775_0641).
4) Adenosyl cobinamide <=> Adenosyl cobinamide phosphate. Adenosyl cobinamide + ATP <=> Adenosyl cobinamide phosphate + ADP (R05221, EC 2.7.1.156). Catalysed by adenosylcobinamide kinase / adenosylcobinamide-phosphate guanylyltransferase: JCM16775_2078. Alternatively: Adenosyl cobinamide + GTP <=> Adenosyl cobinamide phosphate + GDP (R06558, EC 2.7.1.156). Catalysed by adenosylcobinamide kinase / adenosylcobinamide-phosphate guanylyltransferase: JCM16775_2078.
* Alternative to steps 3-4: Adenosyl cobyrinate hexaamide <=> Adenosyl cobinamide phosphate. Adenosyl cobyrinate hexaamide + D-1-Aminopropan-2-ol O-phosphate + ATP <=> Adenosyl cobinamide phosphate + ADP + Orthophosphate (R06529, EC 6.3.1.10). Catalysed by adenosylcobinamide-phosphate synthase: cobD.
5) Adenosyl cobinamide phosphate <=> Adenosine-GDP-cobinamide. Adenosyl cobinamide phosphate + GTP <=> Adenosine-GDP-cobinamide + Diphosphate (R05222, EC 2.7.7.62). Catalysed by adenosylcobinamide kinase / adenosylcobinamide-phosphate guanylyltransferase: JCM16775_2078.
6) New starting compound: Dimethylbenzimidazole <=> N1-(5-Phospho-alpha-D-ribosyl)-5,6-dimethylbenzimidazole. Nicotinate D-ribonucleotide + Dimethylbenzimidazole <=> Nicotinate + N1-(5-Phospho-alpha-D-ribosyl)-5,6-dimethylbenzimidazole + H+ (R04148, EC 2.4.2.21). Catalysed by nicotinate-nucleotide--dimethylbenzimidazole phosphoribosyltransferase: JCM16775_1004.
7) N1-(5-Phospho-alpha-D-ribosyl)-5,6-dimethylbenzimidazole <=> alpha-Ribazole. N1-(5-Phospho-alpha-D-ribosyl)-5,6-dimethylbenzimidazole + H2O <=> alpha-Ribazole + Orthophosphate (R04594, EC 3.1.3.73). Catalysed by alpha-ribazole phosphatase: JCM16775_0452.
8) Adenosine-GDP-cobinamide + alpha-Ribazole <=> Cobamide coenzyme. Cobamide coenzyme + GMP <=> Adenosine-GDP-cobinamide + alpha-Ribazole (R05223, EC 2.7.8.26). Catalysed by adenosylcobinamide-GDP ribazoletransferase: cobS (JCM16775_0453).

## UDP-MurNAc biosynthesis, Fru-6P => UDP-MurNAc (module M00995, complete in this genome)
1) D-Fructose 6-phosphate <=> D-Glucosamine 6-phosphate. L-Glutamine + D-Fructose 6-phosphate <=> L-Glutamate + D-Glucosamine 6-phosphate (R00768, EC 2.6.1.16). Catalysed by glutamine---fructose-6-phosphate transaminase (isomerizing): JCM16775_0194.
2) D-Glucosamine 6-phosphate <=> alpha-D-Glucosamine 1-phosphate. alpha-D-Glucosamine 1-phosphate <=> D-Glucosamine 6-phosphate (R02060, EC 5.4.2.10). Catalysed by phosphoglucosamine mutase: JCM16775_0472.
3) alpha-D-Glucosamine 1-phosphate <=> N-Acetyl-alpha-D-glucosamine 1-phosphate. Acetyl-CoA + alpha-D-Glucosamine 1-phosphate <=> CoA + N-Acetyl-alpha-D-glucosamine 1-phosphate (R05332, EC 2.3.1.157). Catalysed by bifunctional UDP-N-acetylglucosamine pyrophosphorylase / glucosamine-1-phosphate N-acetyltransferase: JCM16775_0270.
4) N-Acetyl-alpha-D-glucosamine 1-phosphate <=> UDP-N-acetyl-alpha-D-glucosamine. UTP + N-Acetyl-alpha-D-glucosamine 1-phosphate <=> Diphosphate + UDP-N-acetyl-alpha-D-glucosamine (R00416, EC 2.7.7.23). Catalysed by bifunctional UDP-N-acetylglucosamine pyrophosphorylase / glucosamine-1-phosphate N-acetyltransferase: JCM16775_0270.
5) UDP-N-acetyl-alpha-D-glucosamine <=> UDP-N-acetyl-3-(1-carboxyvinyl)-D-glucosamine. Phosphoenolpyruvate + UDP-N-acetyl-alpha-D-glucosamine <=> UDP-N-acetyl-3-(1-carboxyvinyl)-D-glucosamine + Orthophosphate (R00660, EC 2.5.1.7). Catalysed by UDP-N-acetylglucosamine 1-carboxyvinyltransferase: JCM16775_0643.
6) UDP-N-acetyl-3-(1-carboxyvinyl)-D-glucosamine <=> UDP-N-acetylmuramate. UDP-N-acetylmuramate + NAD+ <=> UDP-N-acetyl-3-(1-carboxyvinyl)-D-glucosamine + NADH + H+ (R03191, EC 1.3.1.98). Catalysed by UDP-N-acetylmuramate dehydrogenase: JCM16775_2356. Alternatively: UDP-N-acetylmuramate + NADP+ <=> UDP-N-acetyl-3-(1-carboxyvinyl)-D-glucosamine + NADPH + H+ (R03192, EC 1.3.1.98). Catalysed by UDP-N-acetylmuramate dehydrogenase: JCM16775_2356.

## Tryptophan biosynthesis, chorismate => tryptophan (module M00023, complete in this genome)
1) Chorismate <=> Anthranilate. Chorismate + Ammonia <=> Anthranilate + Pyruvate + H2O (R00985, EC 4.1.3.27). Catalysed by anthranilate synthase component I: JCM16775_1550; anthranilate synthase/phosphoribosyltransferase: JCM16775_1551. Alternatively: Chorismate + L-Glutamine <=> Anthranilate + Pyruvate + L-Glutamate (R00986, EC 4.1.3.27). Catalysed by anthranilate synthase component I: JCM16775_1550; anthranilate synthase/phosphoribosyltransferase: JCM16775_1551.
2) Anthranilate <=> N-(5-Phospho-D-ribosyl)anthranilate. N-(5-Phospho-D-ribosyl)anthranilate + Diphosphate <=> Anthranilate + 5-Phospho-alpha-D-ribose 1-diphosphate (R01073, EC 2.4.2.18). Catalysed by anthranilate synthase/phosphoribosyltransferase: JCM16775_1551.
3) N-(5-Phospho-D-ribosyl)anthranilate <=> 1-(2-Carboxyphenylamino)-1-deoxy-D-ribulose 5-phosphate (R03509, EC 5.3.1.24). Catalysed by phosphoribosylanthranilate isomerase: JCM16775_1555.
4) 1-(2-Carboxyphenylamino)-1-deoxy-D-ribulose 5-phosphate <=> Indoleglycerol phosphate. 1-(2-Carboxyphenylamino)-1-deoxy-D-ribulose 5-phosphate <=> Indoleglycerol phosphate + CO2 + H2O (R03508, EC 4.1.1.48). Catalysed by indole-3-glycerol phosphate synthase: JCM16775_1554.
5) Indoleglycerol phosphate <=> L-Tryptophan. L-Serine + Indoleglycerol phosphate <=> L-Tryptophan + D-Glyceraldehyde 3-phosphate + H2O (R02722, EC 4.2.1.20). Catalysed by tryptophan synthase alpha chain: trpA (JCM16775_1557); tryptophan synthase beta chain: trpB (JCM16775_1556).

## Threonine biosynthesis, aspartate => homoserine => threonine (module M00018, complete in this genome)
1) L-Aspartate <=> 4-Phospho-L-aspartate. ATP + L-Aspartate <=> ADP + 4-Phospho-L-aspartate (R00480, EC 2.7.2.4). Catalysed by aspartate kinase: JCM16775_1118, JCM16775_1456.
2) 4-Phospho-L-aspartate <=> L-Aspartate 4-semialdehyde. L-Aspartate 4-semialdehyde + Orthophosphate + NADP+ <=> 4-Phospho-L-aspartate + NADPH + H+ (R02291, EC 1.2.1.11). Catalysed by aspartate-semialdehyde dehydrogenase: JCM16775_1828.
3) L-Aspartate 4-semialdehyde <=> L-Homoserine. L-Homoserine + NAD+ <=> L-Aspartate 4-semialdehyde + NADH + H+ (R01773, EC 1.1.1.3). Catalysed by homoserine dehydrogenase: JCM16775_1457. Alternatively: L-Homoserine + NADP+ <=> L-Aspartate 4-semialdehyde + NADPH + H+ (R01775, EC 1.1.1.3). Catalysed by homoserine dehydrogenase: JCM16775_1457.
4) L-Homoserine <=> O-Phospho-L-homoserine. ATP + L-Homoserine <=> ADP + O-Phospho-L-homoserine (R01771, EC 2.7.1.39). Catalysed by homoserine kinase: JCM16775_1513.
